One subsystem of Path2Models BMID000000141840, a genome-scale metabolic model of Thermofilum pendens (strain Hrk 5): 18 reactions and 17 genes.
The model assigns no subsystems; reactions are grouped by the KEGG pathway of their KEGG reaction, so a group may be only a fragment of its pathway. Arrows are two-way because the pipeline did not curate directions.

1. Acetyl-CoA:acetyl-CoA C-acetyltransferase, EC 2.3.1.16, 2.3.1.9
   CoA + acetoacetyl-CoA(4-) <=> 2 acetyl-CoA(4-)  (intracellular)
   Genes: TPEN_RS03960 [Tpen_0765]
   KEGG R00238

2. acetyl-CoA:oxaloacetate C-acetyltransferase (thioester-hydrolysing), EC 2.3.3.1, 2.3.3.3, 4.1.3.7
   H2O + acetyl-CoA(4-) + oxaloacetate <=> H(+) + CoA + citrate  (intracellular)
   KEGG R00351

3. citrate hydro-lyase (cis-aconitate-forming), EC 4.2.1.3, 4.2.1.4
   H2O + cis-aconitate(3-) <=> citrate  (intracellular)
   KEGG R01325

4. L-Glutamate:ammonia ligase (ADP-forming), EC 6.3.1.2
   H(+) + L-glutamine zwitterion + ADP + phosphate <=> NH4(+) + ATP + L-glutamate  (intracellular)
   Genes: TPEN_RS05605 [Tpen_1089] or MetaCyc_GHSG_1143_MONOMER
   KEGG R00253

5. L-glutamate:ferredoxin oxidoreductase (transaminating), EC 1.4.7.1
   2 H(+) + 2 reduced ferredoxin + 2-oxoglutarate + L-glutamine zwitterion <=> 2 oxidized ferredoxin + 2 L-glutamate  (intracellular)
   Genes: MetaCyc_GHSG_1193_MONOMER or MetaCyc_GHSG_1822_MONOMER
   KEGG R00021

6. glycine synthase, EC 1.4.4.2, 1.8.1.4, 2.1.2.10
   glycine + (6S)-5,6,7,8-tetrahydrofolate + NAD(+) <=> NADH(2-) + CO(2) + NH4(+) + (6R)-5,10-methylenetetrahydrofolate  (intracellular)
   KEGG R01221

7. Formate:NAD+ oxidoreductase, EC 1.2.1.2
   formate + NAD(+) <=> NADH(2-) + CO(2)  (intracellular)
   Genes: fdhF [Tpen_0190] or TPEN_RS07210 [Tpen_1408] or TPEN_RS07215 [Tpen_1409] or TPEN_RS07220 [Tpen_1410] or MetaCyc_GHSG_192_MONOMER or MetaCyc_GHSG_1465_MONOMER or MetaCyc_GHSG_1463_MONOMER or MetaCyc_GHSG_1687_MONOMER
   KEGG R00519

8. Formate:ferricytochrome-b1 oxidoreductase, EC 1.2.2.1
   H(+) + CO(2) + ferrocytochrome b1 <=> formate + ferricytochrome b1  (intracellular)
   Genes: MetaCyc_GHSG_192_MONOMER or MetaCyc_GHSG_1465_MONOMER
   KEGG R03146

9. 10-Formyltetrahydrofolate amidohydrolase, EC 3.5.1.10
   H2O + 10-formyltetrahydrofolate(2-) <=> H(+) + formate + (6S)-5,6,7,8-tetrahydrofolate  (intracellular)
   KEGG R00944

10. 5,10-Methylenetetrahydrofolate:glycine hydroxymethyltransferase, EC 2.1.2.1
   (6R)-5,10-methylenetetrahydrofolate + H2O + glycine <=> L-serine + (6S)-5,6,7,8-tetrahydrofolate  (intracellular)
   KEGG R00945

11. Glycolate:NAD+ oxidoreductase, EC 1.1.1.26, 1.1.1.29, 1.1.1.79
   H(+) + NADH(2-) + glyoxylate <=> glycolate + NAD(+)  (intracellular)
   Genes: TPEN_RS07025 [Tpen_1371] or MetaCyc_GHSG_874_MONOMER
   KEGG R00717

12. Glycolate:oxygen 2-oxidoreductase, EC 1.1.3.-, 1.1.3.15
   hydrogen peroxide + glyoxylate <=> glycolate + dioxygen  (intracellular)
   Genes: TPEN_RS07025 [Tpen_1371]
   KEGG R00475

13. glycolate:NADP+ oxidoreductase, EC 1.1.1.26, 1.1.1.79
   H(+) + NADPH + glyoxylate <=> glycolate + NADP(+)  (intracellular)
   Genes: TPEN_RS07025 [Tpen_1371]
   KEGG R00465

14. glycolate:acceptor 2-oxidoreductase, EC 1.1.99.14
   AH2 + glyoxylate <=> glycolate + an oxidized electron acceptor  (intracellular)
   Genes: TPEN_RS07025 [Tpen_1371]
   KEGG R00476

15. D-Glycerate:NADP+ 2-oxidoreductase, EC 1.1.1.79, 1.1.1.81, 1.1.1.92
   H(+) + 3-hydroxypyruvate + NADPH <=> D-glycerate + NADP(+)  (intracellular)
   Genes: MetaCyc_GHSG_209_MONOMER
   KEGG R01392

16. D-Ribulose 1,5-bisphosphate oxygenase, EC 4.1.1.-, 4.1.1.39
   2 H(+) + 3-phospho-D-glycerate + 2-phosphonatoglycolate(3-) <=> D-ribulose 1,5-bisphosphate(4-) + dioxygen  (intracellular)
   Genes: rbcL [Tpen_1227]
   KEGG R03140

17. (S)-malate:NAD+ oxidoreductase, EC 1.1.1.299, 1.1.1.37, 1.1.1.38
   H(+) + NADH(2-) + oxaloacetate <=> NAD(+) + (S)-malate  (intracellular)
   KEGG R00342

18. (3R)-3-Hydroxybutanoyl-CoA hydro-lyase, EC 1.1.1.36, 4.2.1.55
   H2O + crotonoyl-CoA(4-) <=> (R)-3-hydroxybutanoyl-CoA(4-)  (intracellular)
   KEGG R03027

Subsystem: Glyoxylate and dicarboxylate metabolism